Inositol phosphate metabolism in Bifidobacterium bifidum S17
Subsystem of AGORA 1.03 Bifidobacterium bifidum S17, a genome-scale metabolic model of Bifidobacterium bifidum S17. It holds 3 reactions and 1 gene.

- H2O + 1D-myo-inositol 1-phosphate(2-) → myo-inositol + phosphate in the cytosol. Myo-Inositol 1-Phosphatase (EC 3.1.3.25), encoded by 883062.8.peg.690.
- H2O + 1D-myo-inositol 3-phosphate(2-) → myo-inositol + phosphate in the cytosol. Myo-Inositol 3-Phosphatase (EC 3.1.3.25), encoded by 883062.8.peg.690.
- H2O + 1D-myo-inositol 4-phosphate(2-) → myo-inositol + phosphate in the cytosol. Myo-Inositol 4-Phosphatase (EC 3.1.3.25), encoded by 883062.8.peg.690.